One subsystem of output_orthofinder_from_HS (PaulineGHG/aucomana), a genome-scale metabolic model of an organism or community that the file does not name: 8 reactions and 14 genes.

reaction | equation | compartment | EC | gene rule | PMID
fumarate hydratase | (S)-malate <=> H2O + fumarate | cytosol | - | (ECIAI1_4352) or (ECIAI1_1662) or (ECIAI1_1663) | -
fumarate reductase, D subunit | a menaquinol + fumarate <=> a menaquinone + succinate | cytosol | - | (ECIAI1_4391) or (ECIAI1_4389) or (ECIAI1_4390) or (ECIAI1_4388) | -
malate dehydrogenase (acceptor) | (S)-malate + a menaquinone => oxaloacetate + a menaquinol | cytosol | - | ECIAI1_2294 | -
citrate (Si)-synthase | acetyl-CoA + H2O + oxaloacetate => citrate + coenzyme A + H+ | cytosol | - | ECIAI1_0694 | -
aconitate hydratase 1 | citrate <=> cis-aconitate + H2O | cytosol | - | (ECIAI1_1299) or (ECIAI1_0116) | -
cis-aconitate hydratase | cis-aconitate + H2O <=> D-threo-isocitrate | cytosol | - | (ECIAI1_1299) or (ECIAI1_0116) | -
isocitrate dehydrogenase, NADP-dependent | D-threo-isocitrate + NADP+ <=> 2-oxoglutarate + NADPH + CO2 | cytosol | - | ECIAI1_1174 | -
3-oxoadipate CoA-transferase | succinyl-CoA + acetoacetate <=> succinate + acetoacetyl-CoA | cytosol | - | (ECIAI1_1491) or (ECIAI1_1490) | -

Subsystem: TCA cycle VI (Helicobacter)